NAD metabolism in Providencia rettgeri DSM 1131
Subsystem of AGORA2 Providencia rettgeri DSM 1131, a genome-scale metabolic model of Providencia rettgeri DSM 1131, version 2.01. It holds 18 reactions and 24 genes.
Reactions are grouped by the subsystem they have in other AGORA2 strains.

1. L-aspartate oxidase, EC 1.4.3.16
   L-aspartate + H2O + O2 => Hydrogen peroxide + Ammonium + Oxaloacetate  (cytoplasm)
   Genes: 521000.6.peg.740

2. L-aspartate oxidase, EC 1.4.3.16
   L-aspartate + O2 => Hydrogen peroxide + H+ + Iminoaspartate  (cytoplasm)
   Genes: 521000.6.740.peg

3. quinolinate synthase, EC 4.1.99.-
   Dihydroxyacetone phosphate + Iminoaspartate => 2 H2O + phosphate + quinolinate(2-)  (cytoplasm)
   Genes: 521000.6.3164.peg

4. Nicotinate-Nucleotide Diphosphorylase (Carboxylating), EC 2.4.2.19
   2 H+ + 5-Phospho-alpha-D-ribose 1-diphosphate + quinolinate(2-) => CO2 + Nicotinate D-ribonucleotide + Diphosphate  (cytoplasm)
   Genes: 521000.6.411.peg

5. Nicotinate-Nucleotide Adenylyltransferase, EC 2.7.7.1, 2.7.7.18
   ATP + H+ + Nicotinate D-ribonucleotide => Deamino-NAD+ + Diphosphate  (cytoplasm)
   Genes: 521000.6.2818.peg

6. NAD synthase (nh3), EC 6.3.1.5, 6.3.5.1
   ATP + Deamino-NAD+ + Ammonium => AMP + H+ + NAD+ + Diphosphate  (cytoplasm)
   Genes: 521000.6.647.peg

7. NAD Synthase (Glutamine-Hydrolysing), EC 6.3.5.1
   ATP + Deamino-NAD+ + L-glutamine + H2O => AMP + L-glutamate + H+ + NAD+ + Diphosphate  (cytoplasm)
   Genes: 521000.6.peg.647

8. Nicotinate D-Ribonucleotide Phosphohydrolase, EC 3.1.3.-, 3.1.3.5
   H2O + Nicotinate D-ribonucleotide => Nicotinate D-ribonucleoside + phosphate  (cytoplasm)
   Genes: 521000.6.peg.1129 or 521000.6.peg.2127 or 521000.6.peg.2582

9. L-aspartate oxidase, EC 1.4.3.16
   L-aspartate + FMN => Reduced FMN + H+ + Iminoaspartate  (cytoplasm)
   Genes: 521000.6.peg.740

10. NAD Kinase, EC 2.7.1.23
   ATP + NAD+ => ADP + H+ + NADP+  (cytoplasm)
   Genes: 521000.6.peg.731

11. NAD kinase (dTTP), EC 2.7.1.23
   dTTP + NAD+ => dTDP + H+ + NADP+  (cytoplasm)
   Genes: 521000.6.peg.731

12. nicotinamide-nucleotide adenylyltransferase, EC 2.7.7.1, 2.7.7.18
   ATP + H+ + NMN => NAD+ + Diphosphate  (cytoplasm)
   Genes: 521000.6.peg.4249

13. NMN phosphatase, EC 3.1.3.2
   ADP + H+ + NMN => ATP + N-Ribosylnicotinamide  (cytoplasm)
   Genes: 521000.6.peg.4249

14. Purine-Nucleoside Phosphorylase, EC 2.4.2.-, 2.4.2.1
   phosphate + N-Ribosylnicotinamide <=> H+ + Nicotinamide + alpha-D-Ribose 1-phosphate  (cytoplasm)
   Genes: 521000.6.peg.1593 or 521000.6.peg.2584 or 521000.6.peg.4264 or 521000.6.peg.780

15. nicotinamidase, EC 3.5.1.19
   H2O + Nicotinamide => Nicotinate + Ammonium  (cytoplasm)
   Genes: 521000.6.peg.1877

16. NAPRTase, EC 2.4.2.11
   H+ + Nicotinate + 5-Phospho-alpha-D-ribose 1-diphosphate => Nicotinate D-ribonucleotide + Diphosphate  (cytoplasm)
   Genes: 521000.6.peg.2794

17. Nucleotide Phosphatase, EC 2.4.2.1
   H+ + Nicotinate + alpha-D-Ribose 1-phosphate => Nicotinate D-ribonucleoside + phosphate  (cytoplasm)
   Genes: (521000.6.peg.2144 and 521000.6.peg.2148) or (521000.6.peg.2148 and 521000.6.peg.3840)

18. NAD(P) transhydrogenase (B-specific), EC 1.6.1.1
   NAD+ + NADPH <=> NADH + NADP+  (cytoplasm)
   Genes: 521000.6.peg.1730 or (521000.6.peg.2193 and 521000.6.peg.2194)